AGORA2 Salmonella enterica subsp enterica serovar Agona str 04 O 05: Geraniol degradation
Organism: Salmonella enterica subsp enterica serovar Agona str 04 O 05
4 reactions and 9 genes.

reaction | equation | compartment | EC | gene rule | PMID
geranyl-diphosphate diphosphate-lyase [(3R)-linalool-forming] | Geranyl diphosphate + Water ⇌ (3R)-Linalool + Diphosphate | cytosol | - | SA04_RS17705 or WP_000424187.1 | -
geranial:NAD+ oxidoreductase | Water + Nicotinamide adenine dinucleotide + trans-Citral ⇌ Geranic acid + 2 proton + Nicotinamide adenine dinucleotide - reduced | cytosol | - | WP_000799940.1 or WP_001289141.1 or SA04_RS11145 | -
3-hydroxy-5-methylhex-4-enoyl-CoA:NAD+ oxidoreductase | 3-Hydroxy-5-methylhex-4-enoyl-CoA + Nicotinamide adenine dinucleotide ⇌ 5-Methyl-3-oxo-4-hexenoyl-CoA + proton + Nicotinamide adenine dinucleotide - reduced | cytosol | - | SA04_RS19890 or SA04_RS12020 | -
3-hydroxy-3-(4-methylpent-3-en-1-yl)glutaryl-CoA acetate-lyase | 3-Hydroxy-3-(4-methylpent-3-en-1-yl)glutaryl-CoA ⇌ 7-Methyl-3-oxo-6-octenoyl-CoA + Acetate | cytosol | - | SA04_RS12465 or WP_001029668.1 | -